1167 (emmaatlls/git_repository_emma): Transport, Outer Membrane Porin
Organism: an organism or community that the file does not name
96 reactions and 3 genes.
The model file names no subsystems; reactions are grouped by the subsystem or pathway that their identifiers have in BiGG, VMH, KEGG or MetaCyc, so a group may be only a fragment of its pathway.

reaction | equation | compartment | EC | gene rule | PMID
4-hydroxy-benzyl alcohol transport via diffusion (extracellular to periplasm) | 4-Hydroxy-benzyl alcohol [extracellular space] <=> 4-Hydroxy-benzyl alcohol [periplasm] | several | - | BDLOJB_01724 | -
Acetate transport via diffusion (extracellular to periplasm) | Acetate [extracellular space] <=> Acetate [periplasm] | several | - | BDLOJB_01724 | -
Butyrate transport via diffusion (extracellular to periplasm) | Butyrate (n-C4:0) [extracellular space] <=> Butyrate (n-C4:0) [periplasm] | several | - | BDLOJB_01724 | -
Calcium (Ca+2) transport via diffusion (extracellular to periplasm) | Calcium [extracellular space] <=> Calcium [periplasm] | several | 3.6.3.8 | BDLOJB_01724 | -
Cadmium (Cd+2) transport via diffusion (extracellular to periplasm) | Cadmium [extracellular space] <=> Cadmium [periplasm] | several | - | BDLOJB_01724 | -
Chloride (Cl-1) transport via diffusion (extracellular to periplasm) | Chloride [extracellular space] <=> Chloride [periplasm] | several | - | BDLOJB_01724 | -
CO2 transport via diffusion (extracellular to periplasm) | CO2 [extracellular space] <=> CO2 [periplasm] | several | - | BDLOJB_01724 (can also be spontaneous) | -
Cobalt (Co+2) transport via diffusion (extracellular to periplasm) | Co2+ [extracellular space] <=> Co2+ [periplasm] | several | - | BDLOJB_01724 | -
Copper (Cu+2) transport via diffusion (extracellular to periplasm) | Copper [extracellular space] <=> Copper [periplasm] | several | - | BDLOJB_01724 | -
Ethanol transport via diffusion (extracellular to periplasm) | Ethanol [extracellular space] <=> Ethanol [periplasm] | several | - | BDLOJB_01724 | -
Iron (II) transport via diffusion (extracellular to periplasm) | Fe2+ [extracellular space] <=> Fe2+ [periplasm] | several | - | BDLOJB_01724 | -
Iron (III) transport via diffusion (extracellular to periplasm) | Iron (Fe3+) [extracellular space] <=> Iron (Fe3+) [periplasm] | several | - | BDLOJB_01724 | -
Formate transport via diffusion (extracellular to periplasm) | Formate [extracellular space] <=> Formate [periplasm] | several | - | BDLOJB_01724 | -
D-galacturonate transport via diffusion (extracellular to periplasm) | D-Galacturonate [extracellular space] <=> D-Galacturonate [periplasm] | several | - | BDLOJB_01724 | -
D-glucuronat transport via diffusion (extracellular to periplasm) | D-Glucuronate [extracellular space] <=> D-Glucuronate [periplasm] | several | - | BDLOJB_01724 | -
Glycerol transport via diffusion (extracellular to periplasm) | Glycerol [extracellular space] <=> Glycerol [periplasm] | several | - | BDLOJB_01724 | -
Hydrogen peroxide transport via diffusion (external) | Hydrogen peroxide [extracellular space] <=> Hydrogen peroxide [periplasm] | several | - | none (spontaneous) | -
H2O transport via diffusion (extracellular to periplasm) | H2O [extracellular space] <=> H2O [periplasm] | several | - | BDLOJB_01724 or BDLOJB_03970 (can also be spontaneous) | -
Hydrogen transport via diffusion (extracellular to periplasm) | Hydrogen [extracellular space] <=> Hydrogen [periplasm] | several | - | BDLOJB_01724 | -
Hypoxanthine transport via diffusion (extracellular to periplasm) | Hypoxanthine [extracellular space] <=> Hypoxanthine [periplasm] | several | - | BDLOJB_01724 | -
Proton transport via diffusion (extracellular to periplasm) | H+ [extracellular space] <=> H+ [periplasm] | several | - | BDLOJB_01724 | -
L-isoleucine transport via diffusion (extracellular to periplasm) | L-Isoleucine [extracellular space] <=> L-Isoleucine [periplasm] | several | - | BDLOJB_01724 | -
Potassium transport via diffusion (extracellular to periplasm) | Potassium [extracellular space] <=> Potassium [periplasm] | several | - | BDLOJB_01724 | -
L-leucine transport via diffusion (extracellular to periplasm) | L-Leucine [extracellular space] <=> L-Leucine [periplasm] | several | - | BDLOJB_01724 | -
L-lysine transport via diffusion (extracellular to periplasm) | L-Lysine [extracellular space] <=> L-Lysine [periplasm] | several | - | BDLOJB_01724 | -
Methanol transport via diffusion (extracellular to periplasm) | Methanol [extracellular space] <=> Methanol [periplasm] | several | - | BDLOJB_01724 (can also be spontaneous) | -
Magnesium (Mg+2) transport via diffusion (extracellular to periplasm) | Magnesium [extracellular space] <=> Magnesium [periplasm] | several | - | BDLOJB_01724 or BDLOJB_04347 | -
Manganese (Mn+2) transport via diffusion (extracellular to periplasm) | Manganese [extracellular space] <=> Manganese [periplasm] | several | - | BDLOJB_01724 | -
Molybdate transport via diffusion (extracellular to periplasm) | Molybdate [extracellular space] <=> Molybdate [periplasm] | several | - | BDLOJB_01724 | -
Sodium transport via diffusion (extracellular to periplasm) | Sodium [extracellular space] <=> Sodium [periplasm] | several | - | BDLOJB_01724 | -
Ammonia transport via diffusion (extracellular to periplasm) | Ammonium [extracellular space] <=> Ammonium [periplasm] | several | - | BDLOJB_01724 (can also be spontaneous) | -
Nickel transport via diffusion (extracellular to periplasm) | Nickel [extracellular space] <=> Nickel [periplasm] | several | - | BDLOJB_01724 | -
Nitrite transport via diffusion (extracellular to periplasm) | Nitrite [extracellular space] <=> Nitrite [periplasm] | several | - | BDLOJB_01724 | -
Nitrate transport via diffusion (extracellular to periplasm) | Nitrate [extracellular space] <=> Nitrate [periplasm] | several | - | BDLOJB_01724 | -
Oxygen transport via diffusion (extracellular to periplasm) | O2 [extracellular space] <=> O2 [periplasm] | several | - | none (spontaneous) | -
Phosphate transport via diffusion (extracellular to periplasm) | Phosphate [extracellular space] <=> Phosphate [periplasm] | several | - | BDLOJB_01724 | -
Propionate transport via diffusion | Propionate (n-C3:0) [extracellular space] <=> Propionate (n-C3:0) [periplasm] | several | - | BDLOJB_01724 | -
Pyruvate transport via diffusion (extracellular to periplasm) | Pyruvate [extracellular space] <=> Pyruvate [periplasm] | several | - | BDLOJB_01724 | -
Sulfite transport via diffusion (extracellular to periplasm) | Sulfite [extracellular space] <=> Sulfite [periplasm] | several | - | BDLOJB_01724 | -
Sulfate transport via diffusion (extracellular to periplasm) | Sulfate [extracellular space] <=> Sulfate [periplasm] | several | - | BDLOJB_01724 | -
Thiosulfate transport via diffusion (extracellular to periplasm) | Thiosulfate [extracellular space] <=> Thiosulfate [periplasm] | several | - | BDLOJB_01724 | -
L-valine transport via diffusion (extracellular to periplasm) | L-Valine [extracellular space] <=> L-Valine [periplasm] | several | - | BDLOJB_01724 | -
Zinc (Zn+2) transport via diffusion (extracellular to periplasm) | Zinc [extracellular space] <=> Zinc [periplasm] | several | - | BDLOJB_01724 | -
Boundary reactions, extracellular space, both ways: 5-Dehydro-D-gluconate; 2-Oxoglutarate; D-Alanyl-D-alanine; L-Arabinose; L-Arginine; L-Asparagine; Arsenite; Cys Gly; Cellobiose; Chloramphenicol; Cytidine; 1,5-Diaminopentane; Deoxyguanosine; Deoxyinosine; Doxorubicin; D-Fructose; L-Fucose; Fumarate; Fusidic acid; D-Galactose; L-Glutamine; Glycine betaine; L-Histidine; L-Homoserine; L-Idonate; Indole; Myo-Inositol; L-alanine-D-glutamate; L-alanine-L-glutamate; L-Lyxose; D-Malate; L-Malate; D-Methionine; L-Methionine; NMN; Oxaloacetate; Ornithine; Orotate; L-Phenylalanine; L-Prolinylglycine; D-Ribose; L-Rhamnose; Selenate; Shikimate; Spermidine; D-tartrate; Thymidine; L-Threonine; L-Tryptophan; Tetracycline; L-Tyrosine; Xanthosine; D-Xylose.